Path2Models BMID000000142645: Methane metabolism
Organism: Xanthomonas campestris pv. raphani 756C
23 reactions and 33 genes.
The model assigns no subsystems; reactions are grouped by the KEGG pathway of their KEGG reaction, so a group may be only a fragment of its pathway. Arrows are two-way because the pipeline did not curate directions.

1. D-fructose-1,6-bisphosphate D-glyceraldehyde-3-phosphate-lyase (glycerone-phosphate-forming), EC 4.1.2.13
   D-fructofuranose 1,6-bisphosphate(4-) <-> D-glyceraldehyde 3-phosphate + glycerone phosphate  (intracellular)
   Genes: XCR_3526

2. ATP:D-fructose-6-phosphate 1-phosphotransferase, EC 2.7.1.11
   H(+) + D-fructofuranose 1,6-bisphosphate(4-) + ADP <-> ATP + beta-D-fructofuranose 6-phosphate(2-)  (intracellular)
   Genes: XCR_3636 or XCR_0110

3. D-Fructose-1,6-bisphosphate 1-phosphohydrolase, EC 3.1.3.11
   H2O + D-fructofuranose 1,6-bisphosphate(4-) <-> beta-D-fructofuranose 6-phosphate(2-) + phosphate  (intracellular)
   Genes: XCR_0110 or XCR_3636

4. Acetate:CoA ligase (AMP-forming), EC 6.2.1.1
   diphosphate(3-) + AMP + acetyl-CoA(4-) <-> CoA + acetate + ATP  (intracellular)
   Genes: XCR_0194

5. 3-Phosphoserine:2-oxoglutarate aminotransferase, EC 2.6.1.52
   2-oxoglutarate + O-phospho-L-serine <-> 3-phospho-hydroxypyruvate + L-glutamate  (intracellular)
   Genes: XCR_1868

6. 3-Phospho-D-glycerate:NAD+ 2-oxidoreductase, EC 1.1.1.95
   H(+) + NADH(2-) + 3-phospho-hydroxypyruvate <-> 3-phospho-D-glycerate + NAD(+)  (intracellular)
   Genes: XCR_0024 or XCR_2077

7. 2-Phospho-D-glycerate 2,3-phosphomutase, EC 5.4.2.1, 5.4.2.4
   3-phospho-D-glycerate <-> 2-phospho-D-glycerate  (intracellular)
   Genes: XCR_0918 or XCR_1143 or XCR_3071

8. 2-phospho-D-glycerate hydro-lyase (phosphoenolpyruvate-forming), EC 4.2.1.11
   H2O + phosphoenolpyruvate <-> 2-phospho-D-glycerate  (intracellular)
   Genes: XCR_1936

9. (S)-malate:NAD+ oxidoreductase, EC 1.1.1.299, 1.1.1.37, 1.1.1.38
   H(+) + NADH(2-) + oxaloacetate <-> NAD(+) + (S)-malate  (intracellular)
   Genes: XCR_1121

10. Formate:NAD+ oxidoreductase, EC 1.2.1.2
   formate + NAD(+) <-> NADH(2-) + CO(2)  (intracellular)
   Genes: XCR_3019

11. phosphate:oxaloacetate carboxy-lyase (adding phosphate;phosphoenolpyruvate-forming), EC 4.1.1.31
   H(+) + oxaloacetate + phosphate <-> CO(2) + H2O + phosphoenolpyruvate  (intracellular)
   Genes: XCR_0930

12. pyruvate:ferredoxin 2-oxidoreductase (CoA-acetylating), EC 1.2.7.-, 1.2.7.1
   H(+) + CO(2) + reduced ferredoxin + acetyl-CoA(4-) <-> CoA + oxidized ferredoxin + pyruvate  (intracellular)
   Genes: XCR_0694 or XCR_0696 or XCR_1749 or XCR_3927 or XCR_4080 or XCR_4081 or XCR_4083

13. ATP:pyruvate,water phosphotransferase, EC 2.7.9.2
   H2O + pyruvate + ATP <-> 2 H(+) + AMP + phosphoenolpyruvate + phosphate  (intracellular)
   Genes: XCR_2435 or XCR_3528

14. formate:NADP+ oxidoreductase, EC 1.2.1.2, 1.2.1.43
   formate + NADP(+) <-> CO(2) + NADPH  (intracellular)
   Genes: XCR_3019

15. S-(hydroxymethyl)glutathione dehydrogenase, EC 1.-.-.-, 1.1.1.284
   H(+) + NADH(2-) + S-formylglutathionate(1-) <-> S-(hydroxymethyl)glutathione(1-) + NAD(+)  (intracellular)
   Genes: XCR_3725 or XCR_3811

16. S-(hydroxymethyl)glutathione synthase, EC 4.4.1.22
   formaldehyde + glutathione <-> S-(hydroxymethyl)glutathione(1-)  (intracellular)
   Genes: XCR_3724

17. methanol:NAD+ oxidoreductase, EC 1.1.1.244
   H(+) + NADH(2-) + formaldehyde <-> methanol + NAD(+)  (intracellular)
   Genes: XCR_0324 or XCR_0371 or XCR_1329 or XCR_1443

18. Methanol:oxygen oxidereductase, EC 1.1.3.13
   hydrogen peroxide + formaldehyde <-> methanol + dioxygen  (intracellular)
   Genes: XCR_0324 or XCR_0371 or XCR_1329 or XCR_1443

19. methanol:ferricytochrome-c oxidoreductase, EC 1.1.2.7
   2 H(+) + 2 ferrocytochrome c + formaldehyde <-> methanol + 2 ferricytochrome c  (intracellular)
   Genes: XCR_0324 or XCR_0371 or XCR_1329 or XCR_1443

20. S-Formylglutathione hydrolase, EC 3.1.2.12
   H2O + S-formylglutathionate(1-) <-> H(+) + formate + glutathione  (intracellular)
   Genes: XCR_3723

21. 5,10-Methylenetetrahydrofolate:glycine hydroxymethyltransferase, EC 2.1.2.1
   (6R)-5,10-methylenetetrahydrofolate + H2O + glycine <-> L-serine + (6S)-5,6,7,8-tetrahydrofolate  (intracellular)
   Genes: XCR_0854 or XCR_3256

22. 5,10-methylenetetrahydromethanopterin:glycine hydroxymethyltransferase, EC 2.1.2.-, 2.1.2.1
   H2O + glycine + 5,10-methylenetetrahydromethanopterin(3-) <-> L-serine + 5,6,7,8-tetrahydromethanopterin(3-)  (intracellular)
   Genes: XCR_0854

23. L-Serine:glyoxylate aminotransferase, EC 2.6.1.45
   L-serine + glyoxylate <-> glycine + 3-hydroxypyruvate  (intracellular)
   Genes: XCR_0854

Genes: XCR_3526, XCR_1936, XCR_0918, XCR_1143, XCR_3071, XCR_3636, XCR_0110, XCR_0194, XCR_1121, XCR_0024, XCR_2077, XCR_1868, XCR_0854, XCR_3256, XCR_0930, XCR_2435, XCR_3528, XCR_3019, XCR_3723, XCR_3725, XCR_3811, XCR_3724, XCR_0324, XCR_0371, XCR_1329, XCR_1443, XCR_0694, XCR_0696, XCR_1749, XCR_3927, XCR_4080, XCR_4081, XCR_4083